One subsystem of model_Cparapsilosis_Clean (Jeong-Ih-Shin/polymicrobial-otitis-gem), a genome-scale metabolic model of an organism or community that the file does not name: 12 reactions and 11 genes.

1. L-Histidinol phosphate + 2-Oxoglutarate <=> 3-(Imidazol-4-yl)-2-oxopropyl phosphate + L-Glutamate, EC 2.6.1.9
   C00026_2-Oxoglutarate + C01100_L-Histidinol phosphate <-> C00025_L-Glutamate + C01267_3-(Imidazol-4-yl)-2-oxopropyl phosphate  (cytoplasmic)
   Genes: CPAR2_402380
   KEGG R03243

2. N-(5'-Phospho-D-1'-ribulosylformimino)-5-amino-1-(5''-phospho-D-ribosyl)-4-imidazolecarboxamide + L-Glutamine => D-erythro-1-(Imidazol-4-yl)glycerol 3-phosphate + 1-(5'-Phosphoribosyl)-5-amino-4-imidazolecarboxamide + L-Glutamate, EC 4.3.2.10
   C04666_D-erythro-1-(Imidazol-4-yl)glycerol 3-phosphate + C00025_L-Glutamate + C04677_1-(5'-Phosphoribosyl)-5-amino-4-imidazolecarboxamide -> C04916_N-(5'-Phospho-D-1'-ribulosylformimino)-5-amino-1-(5''-phospho-D-ribosyl)-4-imidazolecarboxamide + C00064_L-Glutamine  (cytoplasmic)
   Genes: CPAR2_703170
   KEGG R04558

3. 5-(5-Phospho-D-ribosylaminoformimino)-1-(5-phosphoribosyl)-imidazole-4-carboxamide <=> N-(5'-Phospho-D-1'-ribulosylformimino)-5-amino-1-(5''-phospho-D-ribosyl)-4-imidazolecarboxamide, EC 5.3.1.16
   C04896_5-(5-Phospho-D-ribosylaminoformimino)-1-(5-phosphoribosyl)-imidazole-4-carboxamide <-> C04916_N-(5'-Phospho-D-1'-ribulosylformimino)-5-amino-1-(5''-phospho-D-ribosyl)-4-imidazolecarboxamide  (cytoplasmic)
   Genes: CPAR2_500430
   KEGG R04640

4. 1-(5-Phospho-D-ribosyl)-ATP + Diphosphate => ATP + 5-Phospho-alpha-D-ribose 1-diphosphate, EC 2.4.2.17
   C00002_ATP + C00119_5-Phospho-alpha-D-ribose 1-diphosphate -> C00013_Diphosphate + C02739_1-(5-Phospho-D-ribosyl)-ATP  (cytoplasmic)
   Genes: CPAR2_100200
   KEGG R01071

5. 1-(5-Phospho-D-ribosyl)-ATP + H2O => Phosphoribosyl-AMP + Diphosphate, EC 3.6.1.31
   C02739_1-(5-Phospho-D-ribosyl)-ATP + C00001 -> C02741_Phosphoribosyl-AMP + C00013_Diphosphate  (cytoplasmic)
   Genes: CPAR2_402720
   KEGG R04035

6. Phosphoribosyl-AMP + H2O <=> 5-(5-Phospho-D-ribosylaminoformimino)-1-(5-phosphoribosyl)-imidazole-4-carboxamide, EC 3.5.4.19
   C02741_Phosphoribosyl-AMP + C00001 <-> C04896_5-(5-Phospho-D-ribosylaminoformimino)-1-(5-phosphoribosyl)-imidazole-4-carboxamide  (cytoplasmic)
   Genes: CPAR2_402720
   KEGG R04037

7. D-erythro-1-(Imidazol-4-yl)glycerol 3-phosphate => 3-(Imidazol-4-yl)-2-oxopropyl phosphate + H2O, EC 4.2.1.19
   C04666_D-erythro-1-(Imidazol-4-yl)glycerol 3-phosphate -> C01267_3-(Imidazol-4-yl)-2-oxopropyl phosphate + C00001  (cytoplasmic)
   Genes: CPAR2_209620
   KEGG R03457

8. L-Histidinol phosphate + H2O => L-Histidinol + Orthophosphate, EC 3.1.3.15
   C01100_L-Histidinol phosphate + C00001 -> C00860_L-Histidinol + C00009_Orthophosphate  (cytoplasmic)
   Genes: CPAR2_703830
   KEGG R03013

9. L-Histidinol + NAD+ <=> L-Histidinal + NADH + H+, EC 1.1.1.23
   C00860_L-Histidinol + C00003_NAD+ <-> C00004_NADH + C00080_H+ + C01929_L-Histidinal  (cytoplasmic)
   Genes: CPAR2_402720
   KEGG R03012

10. L-Histidinal + H2O + NAD+ => L-Histidine + NADH + H+, EC 1.1.1.23
   C00003_NAD+ + C01929_L-Histidinal + C00001 -> C00004_NADH + C00080_H+ + C00135_L-Histidine  (cytoplasmic)
   Genes: CPAR2_402720
   KEGG R01163

11. Imidazole-4-acetaldehyde + NAD+ + H2O => Imidazole-4-acetate + NADH + H+, EC 1.2.1.3
   C05130_Imidazole-4-acetaldehyde + C00003_NAD+ + C00001 -> C00004_NADH + C02835_Imidazole-4-acetate + C00080_H+  (cytoplasmic)
   Genes: CPAR2_203980 or CPAR2_109500 or CPAR2_702980
   KEGG R04065

12. S-Adenosyl-L-methionine + Carnosine <=> S-Adenosyl-L-homocysteine + beta-Alanyl-N(pi)-methyl-L-histidine, EC 2.1.1.22
   C00386_Carnosine + C00019_S-Adenosyl-L-methionine <-> C01262_beta-Alanyl-N(pi)-methyl-L-histidine + C00021_S-Adenosyl-L-homocysteine  (cytoplasmic)
   Genes: CPAR2_701930
   KEGG R02144

Subsystem: Histidine metabolism